Lysine degradation in Dehalobacter sp. CF
Subsystem of Path2Models BMID000000142800, a genome-scale metabolic model of Dehalobacter sp. CF. It holds 1 reaction and 1 gene.
The model assigns no subsystems; reactions are grouped by the KEGG pathway of their KEGG reaction, so a group may be only a fragment of its pathway. Arrows are two-way because the pipeline did not curate directions.

- 2-oxoglutarate + L-2-aminoadipate <-> 2-oxoadipate(2-) + L-glutamate in the intracellular. L-2-aminoadipate:2-oxoglutarate aminotransferase (EC 2.6.1.39), encoded by DCF50_p772.